Prochlorococcus_marinus_subsp._pastoris_str._CCMP1986_SEED_model (yw595/SEED): Phenylalanine, tyrosine and tryptophan biosynthesis
Organism: Prochlorococcus marinus subsp. pastoris str. CCMP1986
15 reactions and 15 genes.
The model file names no subsystems; reactions are grouped by the subsystem or pathway that their identifiers have in BiGG, VMH, KEGG or MetaCyc, so a group may be only a fragment of its pathway.

- NADP + Shikimate <=> NADPH + H+ + 3-Dehydroshikimate in the cytosol. Shikimate:NADP+ 5-oxidoreductase (EC 1.1.1.282), encoded by peg.1701.
- H2O + Phosphoenolpyruvate + D-Erythrose4-phosphate => Phosphate + H+ + DAHP in the cytosol. Phosphoenolpyruvate:D-erythrose-4-phosphate (EC 4.1.2.15), encoded by peg.1695.
- DAHP => Phosphate + H+ + 5-Dehydroquinate in the cytosol. 2-Dehydro-3-deoxy-D-arabino-heptonate 7-phosphate phosphate-lyase (EC 4.2.3.4), encoded by peg.679.
- 5-Dehydroquinate => H2O + 3-Dehydroshikimate in the cytosol. 3-Dehydroquinate hydro-lyase (EC 4.2.1.10), encoded by peg.384.
- ATP + Shikimate <=> ADP + 3-phosphoshikimate in the cytosol. ATP:shikimate 3-phosphotransferase (EC 2.7.1.71), encoded by peg.107.
- Phosphoenolpyruvate + 3-phosphoshikimate <=> Phosphate + H+ + 5-O--1-Carboxyvinyl-3-phosphoshikimate in the cytosol. Phosphoenolpyruvate:3-phosphoshikimate (EC 2.5.1.19), encoded by peg.610.
- 5-O--1-Carboxyvinyl-3-phosphoshikimate => Phosphate + H+ + Chorismate in the cytosol. 5-O-(1-Carboxyvinyl)-3-phosphoshikimate phosphate-lyase (EC 4.2.3.5), encoded by peg.223.
- L-Glutamine + Chorismate => Pyruvate + L-Glutamate + H+ + Anthranilate in the cytosol. Chorismate pyruvate-lyase (amino-accepting) (EC 4.1.3.27), encoded by peg.184 and peg.1573.
- Anthranilate + PRPP => PPi + N-5-phosphoribosyl-anthranilate in the cytosol. N-(5-Phospho-D-ribosyl)anthranilate:pyrophosphate (EC 2.4.2.18), encoded by peg.948.
- N-5-phosphoribosyl-anthranilate <=> 1-(2-carboxyphenylamino)-1-deoxyribulose 5-phosphate in the cytosol. N-(5-Phospho-beta-D-ribosyl)anthranilate ketol-isomerase (EC 5.3.1.24), encoded by peg.534.
- H+ + 1-(2-carboxyphenylamino)-1-deoxyribulose 5-phosphate => H2O + CO2 + Indoleglycerol phosphate in the cytosol. 1-(2-Carboxyphenylamino)-1-deoxy-D-ribulose-5-phosphate (EC 4.1.1.48), encoded by peg.1293.
- Indoleglycerol phosphate <=> Glyceraldehyde3-phosphate + indol in the cytosol. (1S,2R)-1-C-(indol-3-yl)glycerol 3-phosphate (EC 4.2.1.20), encoded by peg.164 and peg.569.
- L-Serine + indol <=> H2O + L-Tryptophan in the cytosol. L-Serine hydro-lyase (adding indoleglycerol-phosphate) (EC 4.2.1.122, 4.2.1.20), encoded by peg.569 and peg.164.
- NH3 + Chorismate => H2O + Pyruvate + H+ + Anthranilate in the cytosol. Chorismate pyruvate-lyase (amino-accepting) (EC 4.1.3.27), encoded by peg.184 and peg.1573.
- NAD + Prephenate => NADH + CO2 + p-hydroxyphenylpyruvate in the cytosol. Prephenate:NAD+ oxidoreductase(decarboxylating) (EC 1.3.1.43), encoded by AUTOCOMPLETION.

Genes: peg.1701, peg.1293, peg.610, peg.679, peg.384, peg.569, peg.164, peg.184, peg.1573, peg.1695, peg.948, peg.223, peg.107, peg.534, AUTOCOMPLETION